AA1 (Toepfer-Lab/C7-maize-syncom): Riboflavin metabolism
Organism: an organism or community that the file does not name
3 reactions and 5 genes.
The model file names no subsystems; reactions are grouped by the subsystem or pathway that their identifiers have in BiGG, VMH, KEGG or MetaCyc, so a group may be only a fragment of its pathway.

1. Acid phosphatase (FMN) (ACP1_FMN), EC 3.1.3.102, 3.1.3.2
   FMN + H2O → Phosphate + Riboflavin  (cytosol)
   Genes: WP_079221384.1 or WP_079224944.1
   Rhea 35587, 35588; KEGG R00548; MetaNetX MNXR95393

2. GTP cyclohydrolase II (GTPCII)
   GTP + 3 H2O → 2 5 Diamino 6 hydroxy 4 5 phosphoribosylamino pyrimidine + Formate + 2 H+ + Diphosphate  (cytosol)
   Genes: WP_079220614.1 or WP_079223629.1
   MetaNetX MNXR100454

3. Diaminohydroxyphosphoribosylaminopyrimidine deaminase (DHPPDA)
   2 5 Diamino 6 hydroxy 4 5 phosphoribosylamino pyrimidine + H2O + H+ → 5-Amino-6-(5'-phosphoribosylamino)uracil + Ammonium  (cytosol)
   Genes: WP_079220608.1
   MetaNetX MNXR97430

Genes: WP_079221384.1, WP_079224944.1, WP_079220608.1, WP_079220614.1, WP_079223629.1